flavin biosynthesis I (bacteria and plants) in Alistipes shahii WAL 8301
Subsystem of Generated by homology with MetaCyc database (JunGeng/Microbiota-D3), a genome-scale metabolic model of Alistipes shahii WAL 8301. It holds 4 reactions and 3 genes.

- GTP + 3 H2O => 2,5-diamino-6-(5-phospho-D-ribosylamino)pyrimidin-4(3H)-one + formate + diphosphate + 2 H+ in the system. GTP cyclohydrolase II (EC 3.5.4.25), encoded by NQ492_RS15915 [WP_022061338.1].
- D-ribulose 5-phosphate => 1-deoxy-L-glycero-tetrulose 4-phosphate + formate + H+ in the system. 3,4-dihydroxy-2-butanone-4-phosphate synthase;3,4-dihydroxy-2-butanone 4-phosphate synthase;3,4 dihydroxy-2-butanone-4-phosphate synthase (EC 4.1.99.12), encoded by NQ492_RS15915 [WP_022061338.1].
- 5-amino-6-(D-ribitylamino)uracil + 1-deoxy-L-glycero-tetrulose 4-phosphate => 6,7-dimethyl-8-(1-D-ribityl)lumazine + H+ + phosphate + 2 H2O in the system. 6,7-dimethyl-8-ribityllumazine synthase (EC 2.5.1.78), encoded by ribH [WP_015547314.1].
- 2 6,7-dimethyl-8-(1-D-ribityl)lumazine + H+ => 5-amino-6-(D-ribitylamino)uracil + riboflavin in the system. riboflavine synthetase;riboflavin synthase;riboflaving synthase (EC 2.5.1.9), encoded by NQ492_RS02430 [WP_015547206.1].

Genes: NQ492_RS15915, NQ492_RS02430, ribH